One subsystem of KBase model GCF_000935025.1, a genome-scale metabolic model of Sphingomonas hengshuiensis: 4 reactions and 4 genes.
The model file names no subsystems; reactions are grouped by the subsystem or pathway that their identifiers have in BiGG, VMH, KEGG or MetaCyc, so a group may be only a fragment of its pathway.

reaction | equation | compartment | EC | gene rule | PMID
AMP,sulfite:thioredoxin-disulfide oxidoreductase(adenosine-5'-phosphosulfate-forming) | APS + trdrd → AMP + H+ + Sulfite + trdox | cytosol | 1.8.4.10 | TS85_RS09265 | -
hydrogen-sulfide:NADP+ oxidoreductase | 3 H2O + 3 NADP + H2S ⇌ 3 NADPH + 3 H+ + Sulfite | cytosol | 1.8.1.2, 1.8.2.2 | TS85_RS09255 | -
adenosine 3',5'-bisphosphate,sulfite:oxidized-thioredoxin oxidoreductase (3'-phosphoadenosine-5'-phosphosulfate -forming) | 3-phosphoadenylylsulfate + trdrd → Adenosine 3-5-bisphosphate + H+ + Sulfite + trdox | cytosol | 1.8.4.8 | TS85_RS09265 | -
FMNH2-dependent monooxygenase (methanesulfonate) | O2 + FMNH2 + methanesulfonate → H2O + FMN + Formaldehyde + H+ + Sulfite | cytosol | 1.14.14.34 | TS85_RS00695 and TS85_RS00700 | -

Genes: TS85_RS09265, TS85_RS00695, TS85_RS00700, TS85_RS09255

Subsystem: Sulfur metabolism